# De Novo Triacylglycerol Biosynthesis TG(18:2(9Z,12Z)/22:0/18:3(9Z,12Z,15Z)) (SMP0024184, PW025059)

Organism: Homo sapiens
Category: Metabolite Pathway / Metabolic

## Steps
1. NADH + Dihydroxyacetone phosphate + Hydrogen Ion => NAD + Glycerol 3-phosphate; catalysed by Glycerol-3-phosphate dehydrogenase [NAD(+)], cytoplasmic (GPD1)
2. Linoleoyl-CoA + Glycerol 3-phosphate => Coenzyme A + LPA(18:2(9Z,12Z)/0:0); catalysed by Glycerol-3-phosphate acyltransferase 1, mitochondrial (GPAM)
3. LPA(18:2(9Z,12Z)/0:0) + Docosanoyl-CoA => Coenzyme A + PA(18:2(9Z,12Z)/22:0); catalysed by 1-acyl-sn-glycerol-3-phosphate acyltransferase alpha (AGPAT1)
4. Water + PA(18:2(9Z,12Z)/22:0) => DG(18:2(9Z,12Z)/22:0/0:0) + Phosphate; catalysed by Phosphatidate phosphatase LPIN1 (LPIN1)
5. DG(18:2(9Z,12Z)/22:0/0:0) + alpha-Linolenoyl-CoA => Coenzyme A + TG(18:2(9Z,12Z)/22:0/18:3(9Z,12Z,15Z)); catalysed by Diacylglycerol O-acyltransferase 1 (DGAT1)

## Linked pathways
Glycolysis via Dihydroxyacetone phosphate

## Proteins
Glycerol-3-phosphate acyltransferase 1, mitochondrial (GPAM, Q9HCL2); Glycerol-3-phosphate dehydrogenase [NAD(+)], cytoplasmic (GPD1, P21695); 1-acyl-sn-glycerol-3-phosphate acyltransferase alpha (AGPAT1, Q99943); Diacylglycerol O-acyltransferase 1 (DGAT1, O75907); Phosphatidate phosphatase LPIN1 (LPIN1, Q14693)

## Metabolites
Coenzyme A; DG(18:2(9Z,12Z)/22:0/0:0); Dihydroxyacetone phosphate; Docosanoyl-CoA; Glycerol 3-phosphate; Hydrogen Ion; LPA(18:2(9Z,12Z)/0:0); Linoleoyl-CoA; NAD; NADH; PA(18:2(9Z,12Z)/22:0); Phosphate; TG(18:2(9Z,12Z)/22:0/18:3(9Z,12Z,15Z)); Water; alpha-Linolenoyl-CoA

## Description
A triglyceride (TG, triacylglycerol, TAG, or triacylglyceride) is an ester derived from glycerol and three fatty acids. Triglycerides are the main constituents of body fat in humans and other animals, as well as vegetable fat. They are also present in the blood to enable the bidirectional transference of adipose fat and blood glucose from the liver, and are a major component of human skin oils. (Wikipedia) De novo biosynthesis of triglycerides is also known as the phosphatidic acid pathway, and it is mainly associated with the liver and adipose tissue. All membrane-localized enzymes are coloured dark green in the image. First, dihydroxyacetone phosphate (or glycerone phosphate) from glycolysis is used by the cytosolic enzyme glycerol-3-phosphate dehydrogenase [NAD(+)] to synthesize sn-glycerol 3-phosphate. Second, the mitochondrial outer membrane enzyme glycerol-3-phosphate acyltransferase esterifies an acyl-group to the sn-1 position of sn-glycerol 3-phosphate to form 1-acyl-sn-glycerol 3-phosphate (lysophosphatidic acid or LPA). The next three steps are localized to the endoplasmic reticulum membrane. The enzyme 1-acyl-sn-glycerol-3-phosphate acyltransferase converts LPA into phosphatidic acid (1,2-diacyl-sn-glycerol 3-phosphate) by esterifying an acyl-group to the sn-2 position of the glycerol backbone. Next, magnesium-dependent phosphatidate phosphatase catalyzes the conversion of phosphatidic acid into diacylglycerol. Last, the enzyme diacylglycerol O-acyltransferase synthesizes triacylglycerol from diacylglycerol and a fatty acyl-CoA.

## References
PMID 18238778, PMID 21873652, PMID 16214399, PMID 8944226, PMID 24549054, PMID 7772607, PMID 14702039, PMID 17974005